# De Novo Triacylglycerol Biosynthesis TG(10:0/i-18:0/18:0) (SMP0032242, PW033141)

Organism: Homo sapiens
Category: Metabolic

## Summary
A triglyceride (TG, triacylglycerol, TAG, or triacylglyceride) is an ester derived from glycerol and three fatty acids. Triglycerides are the main constituents of body fat in humans and other animals, as well as vegetable fat. They are also present in the blood to enable the bidirectional transference of adipose fat and blood glucose from the liver, and are a major component of human skin oils. (Wikipedia) De novo biosynthesis of triglycerides is also known as the phosphatidic acid pathway, and it is mainly associated with the liver and adipose tissue. All membrane-localized enzymes are coloured dark green in the image. First, dihydroxyacetone phosphate (or glycerone phosphate) from glycolysis is used by the cytosolic enzyme glycerol-3-phosphate dehydrogenase [NAD(+)] to synthesize sn-glycerol 3-phosphate. Second, the mitochondrial outer membrane enzyme glycerol-3-phosphate acyltransferase esterifies an acyl-group to the sn-1 position of sn-glycerol 3-phosphate to form 1-acyl-sn-glycerol 3-phosphate (lysophosphatidic acid or LPA). The next three steps are localized to the endoplasmic reticulum membrane. The enzyme 1-acyl-sn-glycerol-3-phosphate acyltransferase converts LPA into phosphatidic acid (1,2-diacyl-sn-glycerol 3-phosphate) by esterifying an acyl-group to the sn-2 position of the glycerol backbone. Next, magnesium-dependent phosphatidate phosphatase catalyzes the conversion of phosphatidic acid into diacylglycerol. Last, the enzyme diacylglycerol O-acyltransferase synthesizes triacylglycerol from diacylglycerol and a fatty acyl-CoA.

## Reactions
1. NADH + Dihydroxyacetone phosphate + Hydrogen Ion => NAD + Glycerol 3-phosphate; enzyme: Glycerol-3-phosphate dehydrogenase [NAD(+)], cytoplasmic (GPD1)
2. Decanoyl-CoA + Glycerol 3-phosphate => Coenzyme A + LPA(10:0/0:0); enzyme: Glycerol-3-phosphate acyltransferase 1, mitochondrial (GPAM)
3. Isooctadecanoyl-CoA + LPA(10:0/0:0) => Coenzyme A + PA(10:0/i-18:0); enzyme: 1-acyl-sn-glycerol-3-phosphate acyltransferase alpha (AGPAT1)
4. Water + PA(10:0/i-18:0) => DG(10:0/i-18:0/0:0) + Phosphate; enzyme: Phosphatidate phosphatase LPIN1 (LPIN1)
5. DG(10:0/i-18:0/0:0) + Stearoyl-CoA => Coenzyme A + TG(10:0/i-18:0/18:0); enzyme: Diacylglycerol O-acyltransferase 1 (DGAT1)

## Linked pathways
Glycolysis via Dihydroxyacetone phosphate

## Proteins
Glycerol-3-phosphate acyltransferase 1, mitochondrial (GPAM, Q9HCL2); Glycerol-3-phosphate dehydrogenase [NAD(+)], cytoplasmic (GPD1, P21695); 1-acyl-sn-glycerol-3-phosphate acyltransferase alpha (AGPAT1, Q99943); Diacylglycerol O-acyltransferase 1 (DGAT1, O75907); Phosphatidate phosphatase LPIN1 (LPIN1, Q14693)

## Metabolites
Coenzyme A; DG(10:0/i-18:0/0:0); Decanoyl-CoA; Dihydroxyacetone phosphate; Glycerol 3-phosphate; Hydrogen Ion; Isooctadecanoyl-CoA; LPA(10:0/0:0); NAD; NADH; PA(10:0/i-18:0); Phosphate; Stearoyl-CoA; TG(10:0/i-18:0/18:0); Water

## References
PMID 18238778, PMID 21873652, PMID 16214399, PMID 8944226, PMID 24549054, PMID 7772607, PMID 14702039, PMID 17974005